A KEGG organism pathway
Organism: Klebsiella ornithinolytica B6 (Prokaryotes > Bacteria > Enterobacteria > Klebsiella)
The steps and any description are KEGG's general ones. This genome's genes are matched to them by orthology.

## Reactions
* L-Methionine => S-Adenosyl-L-methionine. Orthophosphate + Diphosphate + S-Adenosyl-L-methionine <=> ATP + L-Methionine + H2O (R00177, EC 2.5.1.6). Catalysed by S-adenosylmethionine synthetase: RORB6_03590, RORB6_22620.
* cis-beta-D-Glucosyl-2-hydroxycinnamate => cis-2-Hydroxycinnamate. cis-beta-D-Glucosyl-2-hydroxycinnamate + H2O <=> cis-2-Hydroxycinnamate + D-Glucose (R04998, EC 3.2.1.21). Catalysed by beta-glucosidase: RORB6_01675, RORB6_08330.
* 3-Dehydroshikimate => 3,5-Dehydroshikimate. 3-Dehydroshikimate + NADP+ <=> 3,5-Dehydroshikimate + NADPH + H+ (R12885, EC 1.1.1.25). Catalysed by shikimate dehydrogenase: aroE (RORB6_21035).

The pathway described above: Biosynthesis of various plant secondary metabolites - Klebsiella ornithinolytica B6
KEGG pathway ror00999
Class: Metabolism > Biosynthesis of other secondary metabolites
